Lactobacillus ruminis DSM 20403 = NBRC 102161 (Tjmoutinho/Lactobacillus): Peptidoglycan biosynthesis
Organism: Ligilactobacillus ruminis DSM 20403 = NBRC 102161
7 reactions and 5 genes.
The model file names no subsystems; reactions are grouped by the subsystem or pathway that their identifiers have in BiGG, VMH, KEGG or MetaCyc, so a group may be only a fragment of its pathway.

1. UDP-N-acetylmuramoyl-L-alanyl-D-glutamate:L-lysine gamma-ligase (ADP-forming) (rxn02009_c), EC 6.3.2.7
   ATP + L-Lysine + UDP-N-acetylmuramoyl-L-alanyl-D-glutamate <=> ADP + Phosphate + H+ + UDP-N-acetylmuramoyl-L-alanyl-D-glutamyl-L-lysine  (cytosol)
   Genes: 1423798_._5_._peg_._2198

2. Undecaprenyl-diphosphate phosphohydrolase (rxn03901_c), EC 3.6.1.27
   H2O + Bactoprenyl diphosphate => Phosphate + 2 H+ + Undecaprenylphosphate  (cytosol)
   Genes: 1423798_._5_._peg_._1621

3. UDPMurAc(oyl-L-Ala-D-gamma-Glu-L-Lys-D-Ala-D-Ala):undecaprenyl-phosphate phospho-N-acetylmuramoyl-pentapeptide-transferase (rxn03903_c), EC 2.7.8.13
   Undecaprenylphosphate + UDPMurAc(oyl-L-Ala-D-gamma-Glu-L-Lys-D-Ala-D-Ala) <=> UMP + MurAc(oyl-L-Ala-D-gamma-Glu-L-Lys-D-Ala-D-Ala)-diphospho- undecaprenol  (cytosol)
   Genes: 1423798_._5_._peg_._304

4. UDP-N-acetylmuramoyl-L-alanyl-gamma-D-glutamyl-meso-2,6-diaminopimeloyl-D-alanyl-D-alanine:undecaprenyl-phosphate phospho-N-acetylmuramoyl-pentapeptide-transferase (rxn03904_c), EC 2.7.8.13
   Undecaprenylphosphate + UDP-N-acetylmuramoyl-L-alanyl-D-glutamyl-6-carboxy-L-lysyl-D-alanyl- D-alanine <=> UMP + Undecaprenyl-diphospho-N-acetylmuramoyl-L-alanyl-D-glutamyl-meso-2-6-diaminopimeloyl-D-alanyl-D-alanine  (cytosol)
   Genes: 1423798_._5_._peg_._304

5. UDP-N-acetyl-D-glucosamine:undecaprenyl-diphospho-N-acetylmuramoyl-L-alanyl-gamma-D-glutamyl-meso-2,6-diaminopimeloyl-D-alanyl-D-alanine 4-beta-N-acetylglucosaminlytransferase (rxn03408_c), EC 2.4.1.227
   UDP-N-acetylglucosamine + Undecaprenyl-diphospho-N-acetylmuramoyl-L-alanyl-D-glutamyl-meso-2-6-diaminopimeloyl-D-alanyl-D-alanine <=> UDP + Undecaprenyl-diphospho-N-acetylmuramoyl--N-acetylglucosamine-L-ala-D-glu-meso-2-6-diaminopimeloyl-D-ala-D-ala  (cytosol)
   Genes: 1423798_._5_._peg_._306

6. UDP-N-acetyl-D-glucosamine:N-acetyl-alpha-D-muramyl(oyl-L-Ala-gamma-D-Glu-L-Lys-D-Ala-D-Ala)-diphosphoundecaprenol 4-beta-N-acetylglucosaminlytransferase (rxn03933_c), EC 2.4.1.227
   UDP-N-acetylglucosamine + MurAc(oyl-L-Ala-D-gamma-Glu-L-Lys-D-Ala-D-Ala)-diphospho- undecaprenol <=> UDP + Undecaprenyl-diphospho-N-acetylmuramoyl-(N-acetylglucosamine)-L-alanyl-gamma-D-glutamyl-L-lysyl-D-alanyl-D-alanine  (cytosol)
   Genes: 1423798_._5_._peg_._306

7. Undecaprenyl-diphospho-N-acetylmuramoyl-(N-acetylglucosamine)-L-alanyl-gamma-D-glutamyl-L-lysyl-D-alanyl-D-alanine:ammonia ligase (ADP-forming) (rxn03407_c), EC 6.3.5.-
   ATP + NH3 + Undecaprenyl-diphospho-N-acetylmuramoyl-(N-acetylglucosamine)-L-alanyl-gamma-D-glutamyl-L-lysyl-D-alanyl-D-alanine => ADP + Phosphate + H+ + Undecaprenyl-diphospho-N-acetylmuramoyl-(N-acetylglucosamine)-L-alanyl-D-isoglutaminyl-L-lysyl-D-alanyl-D-alanine  (cytosol)
   Genes: 1423798_._5_._peg_._2207

Genes: 1423798_._5_._peg_._306, 1423798_._5_._peg_._304, 1423798_._5_._peg_._2198, 1423798_._5_._peg_._2207, 1423798_._5_._peg_._1621